2702.445 (emmamglass/bacterialvaginosis_interactions): Valine, leucine and isoleucine biosynthesis
Organism: Gardnerella vaginalis
4 reactions and 2 genes.
The model file names no subsystems; reactions are grouped by the subsystem or pathway that their identifiers have in BiGG, VMH, KEGG or MetaCyc, so a group may be only a fragment of its pathway.
Identifiers like gvg:HMPREF0421_20896 are KEGG genes, often of other species, which seem to stand in for this genome's matching genes.

1. Acetolactate Synthase (rxn27667_c), EC 2.2.1.6
   Pyruvate + H+ + 2-Oxobutyrate ⇌ CO2 + 2-Aceto-2-hydroxybutanoate  (cytosol)
   Genes: gvg:HMPREF0421_20896

2. (S)-2-acetolactate pyruvate-lyase (carboxylating) (rxn30334_c), EC 2.2.1.6, 4.1.3.18
   2 Pyruvate + H+ → CO2 + (2S)-2-hydroxy-2-methyl-3-oxobutanoate  (cytosol)
   Genes: gvg:HMPREF0421_20896

3. Valine--Pyruvate Aminotransferase (rxn29946_c), EC 2.6.1.66
   L-Valine + Pyruvate ⇌ 3-Methyl-2-oxobutanoate + L-Alanine  (cytosol)
   Genes: gvg:HMPREF0421_20798

4. (R)-2,3-Dihydroxy-3-methylbutanoate hydro-lyase (rxn15467_c), EC 4.2.1.9
   (2R)-2,3-dihydroxy-3-methylbutanoate → H2O + 3-Methyl-2-oxobutanoate  (cytosol)